Naphthalene degradation in Segniliparus rotundus DSM 44985
Subsystem of 640132.3 (emmamglass/ProbioticsAndWomensHealth), a genome-scale metabolic model of Segniliparus rotundus DSM 44985. It holds 5 reactions and 7 genes.
The model file names no subsystems; reactions are grouped by the subsystem or pathway that their identifiers have in BiGG, VMH, KEGG or MetaCyc, so a group may be only a fragment of its pathway.
Identifiers like rpc:RPC_2974 are KEGG genes, often of other species, which seem to stand in for this genome's matching genes.

- (2-Naphthyl)methanol + NAD <-> 2-Naphthaldehyde + NADH + H+ in the cytosol. Alcohol:Nad+ Oxidoreductase (EC 1.1.1.1), encoded by rpc:RPC_2974 or amd:AMED_3504 or srt:Srot_0472 or esi:Exig_1536 or ntm:BTDUT50_02400 or arx:ARZXY2_2077.
- 1-Naphthalenemethanol + NAD <-> 1-Naphthaldehyde + NADH + H+ in the cytosol. 1-Hydroxymethylnaphthalene:Nad+ Oxidoreductase (EC 1.1.1.1), encoded by rpc:RPC_2974 or amd:AMED_3504 or srt:Srot_0472 or esi:Exig_1536 or ntm:BTDUT50_02400 or arx:ARZXY2_2077.
- m-Cresotic acid + NADH + O2 + 2 H+ -> 4-Methylcatechol + H2O + NAD + CO2 in the cytosol. Salicylate,Nadh:Oxygen Oxidoreductase (1-Hydroxylating,Decarboxylating) (EC 1.14.13.1), encoded by srt:Srot_0537.
- 3-Methylsalicylate + NADH + O2 + 2 H+ -> 3-Methylcatechol + H2O + NAD + CO2 in the cytosol. Salicylate,Nadh:Oxygen Oxidoreductase (1-Hydroxylating,Decarboxylating) (EC 1.14.13.1), encoded by srt:Srot_0537.
- 4-Hydroxymethylsalicylate + NADH + O2 + 2 H+ -> 4-Hydroxymethylcatechol + H2O + NAD + CO2 in the cytosol. Salicylate,Nadh:Oxygen Oxidoreductase (1-Hydroxylating,Decarboxylating) (EC 1.14.13.1), encoded by srt:Srot_0537.